Cacetobut_824Reg_sucr (ErlonMendes/Engenharia-Quimica-MATLAB): Sulfur metabolism
Organism: Clostridium acetobutylicum ATCC 824
5 reactions and 4 genes.

1. selenate adenylyltransferase (SELADT), EC 2.7.7.4
   ATP + H+ + Selenate <-> Diphosphate + Adenylylselenate  (cytosol)
   Genes: CAC0109 and CAC0110

2. adenylyl-selenate kinase (ADSELK), EC 2.7.1.25
   ATP + Adenylylselenate -> ADP + H+ + 3'-Phosphoadenylylselenate  (cytosol)
   Genes: CAC0103

3. sulfate adenylyltransferase (SADT), EC 2.7.7.4
   ATP + H+ + Sulfate -> Diphosphate + Adenosine 5'-phosphosulfate  (cytosol)
   Genes: CAC0109 and CAC0110

4. adenylyl-sulfate kinase (ADSK), EC 2.7.1.25
   ATP + Adenosine 5'-phosphosulfate <-> ADP + H+ + 3'-Phosphoadenylyl sulfate  (cytosol)
   Genes: CAC0103

5. adenosine 5'-phosphosulfate reductase; (APSPT)
   Adenosine 5'-phosphosulfate + Reduced thioredoxin <-> 2 H+ + Oxidized thioredoxin + AMP + Sulfite  (cytosol)
   Genes: CAC0104

Genes: CAC0103, CAC0109, CAC0110, CAC0104